IAI1 (AuReMe/MeneVal): pyridine nucleotide cycling (plants)
Organism: an organism or community that the file does not name
7 reactions and 10 genes.

- NAD+ + H2O => AMP + β-nicotinamide D-ribonucleotide + 2 H+ in the cytosol. NADH pyrophosphatase, encoded by ECIAI1_4211.
- β-nicotinamide D-ribonucleotide + H2O => 1-(β-D ribofuranosyl)nicotinamide + phosphate in the cytosol. bifunctional UDP-sugar hydrolase and 5'-nucleotidase, encoded by (ECIAI1_2845) or (ECIAI1_0483) or (ECIAI1_4596) or (ECIAI1_2365).
- H2O + 1-(β-D ribofuranosyl)nicotinamide => nicotinamide + H+ + D-ribofuranose in the cytosol. N-Ribosylnicotinamide ribohydrolase, encoded by ECIAI1_0635.
- nicotinamide + H2O => ammonium + nicotinate in the cytosol. nicotinamidase/pyrazinamidase, encoded by ECIAI1_1831.
- nicotinate + ATP + 5-phospho-α-D-ribose 1-diphosphate + H2O => β-nicotinate D-ribonucleotide + diphosphate + ADP + phosphate in the cytosol. nicotinate phosphoribosyltransferase, encoded by ECIAI1_0972.
- β-nicotinate D-ribonucleotide + ATP + H+ => diphosphate + nicotinate adenine dinucleotide in the cytosol. nicotinic acid mononucleotide adenylyltransferase, NAD(P)-dependent, encoded by ECIAI1_0623.
- ATP + L-glutamine + nicotinate adenine dinucleotide + H2O => H+ + L-glutamate + AMP + diphosphate + NAD+ in the cytosol. NAD synthetase, NH3/glutamine-dependent, encoded by ECIAI1_1801.

Genes: ECIAI1_1801, ECIAI1_4211, ECIAI1_0623, ECIAI1_1831, ECIAI1_0972, ECIAI1_2845, ECIAI1_0483, ECIAI1_4596, ECIAI1_2365, ECIAI1_0635